AGORA 1.03 Bacteroides sp. 3_2_5: Histidine metabolism
Organism: Bacteroides sp. 3_2_5
14 reactions and 12 genes.

- ATP + 5-Phospho-alpha-D-ribose 1-diphosphate => Diphosphate + 1-(5-Phosphoribosyl)-ATP in the cytosol. ATP phosphoribosyltransferase (EC 2.4.2.17), encoded by 457392.3.peg.1906.
- H2O + 1-(5-Phosphoribosyl)-ATP => H+ + Diphosphate + 1-(5-Phosphoribosyl)-AMP in the cytosol. phosphoribosyl-ATP pyrophosphatase (EC 3.6.1.31), encoded by 457392.3.peg.1745.
- H2O + 1-(5-Phosphoribosyl)-AMP => 1-(5-Phosphoribosyl)-5-[(5-phosphoribosylamino)methylideneamino]imidazole-4-carboxamide in the cytosol. phosphoribosyl-AMP cyclohydrolase (EC 3.5.4.19), encoded by 457392.3.peg.1745.
- 1-(5-Phosphoribosyl)-5-[(5-phosphoribosylamino)methylideneamino]imidazole-4-carboxamide <=> 5-[(5-phospho-1-deoxyribulos-1-ylamino)methylideneamino]-1-(5-phosphoribosyl)imidazole-4-carboxamide in the cytosol. 1-(5-phosphoribosyl)-5-[(5-phosphoribosylamino)methylideneamino)imidazole-4-carboxamide isomerase (EC 5.3.1.16), encoded by 457392.3.peg.1747.
- L-glutamine + 5-[(5-phospho-1-deoxyribulos-1-ylamino)methylideneamino]-1-(5-phosphoribosyl)imidazole-4-carboxamide => 5-Amino-1-(5-Phospho-D-ribosyl)imidazole-4-carboxamide + D-erythro-1-(Imidazol-4-yl)glycerol 3-phosphate + L-glutamate(1-) + H+ in the cytosol. Imidazole-glycerol-3-phosphate synthase (EC 2.4.2.-, 4.1.3.-, 4.3.2.), encoded by 457392.3.peg.1582 or 457392.3.peg.1748.
- D-erythro-1-(Imidazol-4-yl)glycerol 3-phosphate => H2O + 3-(Imidazol-4-yl)-2-oxopropyl phosphate in the cytosol. imidazoleglycerol-phosphate dehydratase (EC 4.2.1.19), encoded by 457392.3.peg.1903.
- 2-Oxoglutarate + L-Histidinol phosphate <=> L-glutamate(1-) + 3-(Imidazol-4-yl)-2-oxopropyl phosphate in the cytosol. Histidinol-phosphate aminotransferase (EC 2.6.1.9), encoded by 457392.3.peg.1904.
- H2O + L-Histidinol phosphate => L-Histidinol + phosphate in the cytosol. histidinol-phosphatase (EC 3.1.3.15), encoded by 457392.3.peg.1590 or 457392.3.peg.1903.
- H2O + L-Histidinol + 2 NAD+ => 3 H+ + L-histidine + 2 NADH in the cytosol. histidinol dehydrogenase (EC 1.1.1.23), encoded by 457392.3.peg.1905.
- L-histidine => Ammonium + Urocanate in the cytosol. Histidase, encoded by 457392.3.peg.3612.
- H2O + Urocanate => 4-Imidazolone-5-propanoate in the cytosol. Urocanase (EC 4.2.1.49), encoded by 457392.3.peg.3608.
- 4-Imidazolone-5-propanoate + H2O => N-Formimidoyl-L-glutamate + H+ in the cytosol. Imidazolonepropionase (EC 3.5.2, 3.5.2.7), encoded by 457392.3.peg.3610.
- L-Histidinol + NAD+ <=> H+ + L-Histidinal + NADH in the cytosol. L-histidinol:NAD+ oxidoreductase, encoded by 457392.3.peg.1905.
- H2O + L-Histidinal + NAD+ => 2 H+ + L-histidine + NADH in the cytosol. L-histidinal:NAD+ oxidoreductase, encoded by 457392.3.peg.1905.

Genes: 457392.3.peg.1906, 457392.3.peg.3612, 457392.3.peg.1905, 457392.3.peg.1590, 457392.3.peg.1903, 457392.3.peg.1904, 457392.3.peg.1582, 457392.3.peg.1748, 457392.3.peg.3610, 457392.3.peg.1745, 457392.3.peg.1747, 457392.3.peg.3608